Carotenoid biosynthesis in an organism or community that the file does not name
Subsystem of acIB-AMD-7 (celawson87/reverseEcology), a genome-scale metabolic model of an organism or community that the file does not name. It holds 3 reactions and 1 gene.
The model file names no subsystems; reactions are grouped by the subsystem or pathway that their identifiers have in BiGG, VMH, KEGG or MetaCyc, so a group may be only a fragment of its pathway.

reaction | equation | compartment | EC | gene rule | PMID
Geranylgeranyl-diphosphate:geranylgeranyl-diphosphate | 2 Geranylgeranyl diphosphate -> PPi + Prephytoene diphosphate | cytosol | 2.5.1.32, 2.5.1.99 | acIB-AMD-7_CDS_1272 | -
prephytoene diphosphate:geranylgeranyl-diphosphate | Prephytoene diphosphate -> PPi + Phytoene | cytosol | 2.5.1.32 | acIB-AMD-7_CDS_1272 | -
prephytoene diphosphate:geranylgeranyl-diphosphate | Prephytoene diphosphate -> PPi + 15-cis-Phytoene | cytosol | 2.5.1.32 | acIB-AMD-7_CDS_1272 | -